39950.6 (emmamglass/ProbioticsAndWomensHealth): Glycerophospholipid metabolism
Organism: Dialister pneumosintes
4 reactions and 6 genes.
The model file names no subsystems; reactions are grouped by the subsystem or pathway that their identifiers have in BiGG, VMH, KEGG or MetaCyc, so a group may be only a fragment of its pathway.
Gene identifiers with a prefix, such as dpn:BCB69_03550, appear to be sequence matches in KEGG and can belong to other species.

1. CTP:phosphatidate cytidyltransferase (rxn06043_c), EC 2.7.7.41
   1,2-diacyl-sn-glycerol 3-phosphate + CTP <=> PPi + CDP-diacylglycerol  (cytosol)
   Genes: dpn:BCB69_03550

2. Phsophatidyl-L-serine carboxy-lyase (rxn06090_c), EC 4.1.1.65
   H+ + ps_BS <=> Phosphatidylethanolamine + CO2  (cytosol)
   Genes: dpn:BCB69_04415 or lwl:FHG68_12300 or lst:LSS_02669 or lmay:DPV73_12325

3. 1.1.1.8-RXN (rxn37873_c), EC 1.1.1.94
   Glycerol-3-phosphate + NAD <=> NADH + H+ + Glycerone-phosphate  (cytosol)
   Genes: dpn:BCB69_01665

4. Glycerol-3-Phosphate Dehydrogenase (Nad(P)+)-(Nadp) (rxn31786_c), EC 1.1.1.94
   NADP + Glycerol-3-phosphate <=> NADPH + H+ + Glycerone-phosphate  (cytosol)
   Genes: dpn:BCB69_01665

Genes: dpn:BCB69_03550, dpn:BCB69_04415, lwl:FHG68_12300, lst:LSS_02669, lmay:DPV73_12325, dpn:BCB69_01665